One subsystem of AGORA2 Escherichia coli UM146, a genome-scale metabolic model of Escherichia coli UM146, version 2.01: 24 reactions and 48 genes.

1. acetaldehyde dehydrogenase (acetylating), EC 1.2.1.10
   Acetaldehyde + CoA + NAD+ <=> Acetyl-CoA + H+ + NADH  (cytosol)
   Genes: UM146_RS04525 or UM146_RS22850 or UM146_RS11250

2. Acetyl-CoA:carbon-dioxide ligase (ADP-forming), EC 6.4.1.2
   Acetyl-CoA + Carboxybiotin-carboxyl-carrier protein => Holocarboxylase (biotin covalent bound to Lys residue of apoC) + Malonyl-CoA  (cytosol)
   Genes: UM146_RS05410 and UM146_RS24585

3. Pyruvate-flavodoxin oxidoreductase (EC 1.2.7.-), EC 1.2.7.1
   Acetyl-CoA + CO2 + Reduced ferredoxin <=> CoA + Oxidized ferredoxin + H+ + Pyruvate  (cytosol)
   Genes: UM146_RS10330

4. D-Lactate Dehydrogenase, EC 1.1.1.28
   D-lactate + NAD+ <=> H+ + NADH + Pyruvate  (cytosol)
   Genes: UM146_RS10315 or UM146_RS06335

5. pyruvate formate lyase, EC 2.3.1.54
   CoA + Pyruvate => Acetyl-CoA + Formate  (cytosol)
   Genes: (UM146_RS13505 or UM146_RS00800 or UM146_RS20770 or UM146_RS22835 or UM146_RS14015) or (UM146_RS13510 or UM146_RS14010 or UM146_RS22830 or UM146_RS20775)

6. phosphotransacetylase, EC 2.3.1.8
   Acetyl-CoA + phosphate <=> Acetyl phosphate + CoA  (cytosol)
   Genes: UM146_RS05505

7. acetate kinase, EC 2.7.2.1
   Acetate + ATP <=> Acetyl phosphate + ADP  (cytosol)
   Genes: UM146_RS05510 or UM146_RS00795

8. acylphosphatase (2), EC 3.6.1.7
   Acetyl phosphate + H2O => Acetate + H+ + phosphate  (cytosol)
   Genes: UM146_RS13200

9. Formate-hydrogen lyase, EC 1.2.1.2, 1.12.1.2
   Formate + H+ => CO2 + Hydrogen  (cytosol)

10. pyruvate oxidase, EC 1.2.2.2
   H2O + Pyruvate + Ubiquinone-8 => Acetate + CO2 + Ubiquinol-8  (cytosol)
   Genes: UM146_RS13770

11. 2-Oxogluterate synthase, EC 1.2.4.2, 1.8.1.4, 2.3.1.61
   CO2 + NADH + Succinyl-CoA => 2-Oxoglutarate + CoA + NAD+  (cytosol)
   Genes: (UM146_RS21185 or UM146_RS14490) or UM146_RS21195 or (UM146_RS21190 or UM146_RS14485)

12. alcohol dehydrogenase (glycerol), EC 1.1.1.1
   D-Glyceraldehyde + H+ + NADH <=> Glycerol + NAD+  (cytosol)
   Genes: UM146_RS18780 or UM146_RS20370 or UM146_RS16220 or UM146_RS14705 or UM146_RS09930 or UM146_RS11250 or UM146_RS22400

13. Lactaldehyde Dehydrogenase, EC 1.2.1.22
   H2O + (S)-lactaldehyde + NAD+ => 2 H+ + L-lactate + NADH  (cytosol)
   Genes: UM146_RS18770 or UM146_RS10230

14. L-Lactate dehydrogenase, irreversible
   2 Ferricytochrome c + L-lactate => 2 Ferrocytochrome C + 2 H+ + Pyruvate  (cytosol)
   Genes: UM146_RS22565 or UM146_RS18860

15. L-Lactate dehydrogenase (ubiquinone), EC 1.1.2.3
   L-lactate + Ubiquinone-8 => Pyruvate + Ubiquinol-8  (cytosol)
   Genes: UM146_RS22565 or UM146_RS18860

16. L-Lactate dehydrogenase (menaquinone), EC 1.1.2.3
   L-lactate + Menaquinone 8 => Menaquinol 8 + Pyruvate  (cytosol)
   Genes: UM146_RS18860 or UM146_RS22565

17. Malic Enzyme (NADP), EC 1.1.1.40
   L-malate + NADP+ => CO2 + NADPH + Pyruvate  (cytosol)
   Genes: UM146_RS04485

18. phosphoenolpyruvate carboxylase, reversible, EC 4.1.1.31
   H+ + Oxaloacetate + phosphate <=> CO2 + H2O + Phosphoenolpyruvate  (cytosol)
   Genes: UM146_RS20795

19. Dihydroxyacetone phosphotransferase, EC 2.7.1.121
   glycerone + Phosphoenolpyruvate => Dihydroxyacetone phosphate + Pyruvate  (cytosol)
   Genes: (UM146_RS23130 or UM146_RS11465) or (UM146_RS23130 or UM146_RS11465) or (UM146_RS23130 or UM146_RS11465) or (UM146_RS11460 or UM146_RS23135) or (UM146_RS23130 or UM146_RS11465) or (UM146_RS23140 or UM146_RS11455)

20. Methylglyoxal Synthase, EC 4.2.3.3
   Dihydroxyacetone phosphate => methylglyoxal + phosphate  (cytosol)
   Genes: UM146_RS13230

21. Lactoylglutathione Lyase, EC 4.4.1.5
   Reduced glutathione + methylglyoxal => (R)-S-lactoylglutathionate(1-)  (cytosol)
   Genes: UM146_RS09185

22. Hydroxyacylglutathione Hydrolase, EC 3.1.2.6
   H2O + (R)-S-lactoylglutathionate(1-) => Reduced glutathione + H+ + D-lactate  (cytosol)
   Genes: UM146_RS16850

23. D-Lactate dehydrogenase irreversible, EC 1.1.2.4, 1.1.2.5
   2 Ferricytochrome c + D-lactate => 2 Ferrocytochrome C + 2 H+ + Pyruvate  (cytosol)
   Genes: UM146_RS10315 or UM146_RS06335

24. D-lactate dehydrogenase, EC 1.1.2.4
   D-lactate + Ubiquinone-8 => Pyruvate + Ubiquinol-8  (cytosol)
   Genes: UM146_RS10315 or UM146_RS06335

Subsystem: Pyruvate metabolism